One subsystem of GCA_900200035.1 (dienerlab/2026_strain_course), a genome-scale metabolic model of an organism or community that the file does not name: 7 reactions and 1 gene.

1. Acetamide amidohydrolase, EC 3.5.1.4
   H2O + Acetamide → NH3 + Acetate  (cytosol)
   Genes: FZTC01000001_1_90

2. 2-phenylacetamide amidohydrolase, EC 3.5.1.4
   H2O + H+ + 2-Phenylacetamide → NH3 + PACT  (cytosol)
   Genes: FZTC01000001_1_90

3. Indole-3-acetamide amidohydrolase, EC 3.5.1.4
   H2O + Indole-3-acetamide → NH3 + Indoleacetate  (cytosol)
   Genes: FZTC01000001_1_90

4. 4-Guanidinobutanamide amidohydrolase, EC 3.5.1.4
   H2O + 4-Guanidinobutanamide → NH3 + 4-Guanidinobutanoate  (cytosol)
   Genes: FZTC01000001_1_90

5. AMID5, EC 3.5.1.4
   H2O + Acrylamide → NH3 + Acrylate  (cytosol)
   Genes: FZTC01000001_1_90

6. Acylamide aminohydrolase, EC 3.5.1.4
   H2O + Benzamide → NH3 + Benzoate  (cytosol)
   Genes: FZTC01000001_1_90

7. Monocarboxylic acid amide amidohydrolase, EC 3.5.1.4
   H2O + Monocarboxylic acid amide → NH3 + Carboxylic acid  (cytosol)
   Genes: FZTC01000001_1_90

Subsystem: indole-3-acetate biosynthesis III (bacteria)